One subsystem of filtered-Reactions.tbl (DriesClose/Validation-PaRMMoSaHN), a genome-scale metabolic model of an organism or community that the file does not name: 16 reactions and 5 genes.

1. ATP:pyruvate,phosphate phosphotransferase, EC 2.7.9.1
   Pyruvate + ATP + Phosphate => 2 H+ + AMP + PPi + Phosphoenolpyruvate  (cytosol)
   Genes: KMAKEL_18195
   KEGG R00206; MetaNetX MNXR103107

2. citrate hydroxymutase, EC 4.2.1.3, 4.2.1.4
   Citrate <=> Isocitrate  (cytosol)
   Genes: KMAKEL_08245 or KMAKEL_11535
   KEGG R01324; MetaNetX MNXR95384

3. Isocitrate:NADP+ oxidoreductase (decarboxylating), EC 1.1.1.42
   NADP + Isocitrate => CO2 + 2-Oxoglutarate + NADPH  (cytosol)
   Genes: KMAKEL_16150
   KEGG R00267; MetaNetX MNXR100781

4. L-Glutamate:ferredoxin oxidoreductase (transaminating), EC 1.4.7.1
   2 H+ + 2-Oxoglutarate + L-Glutamine + 2 Reducedferredoxin => 2 L-Glutamate + 2 Oxidizedferredoxin  (cytosol)
   Genes: KMAKEL_01170

5. Isocitrate:NADP+ oxidoreductase (decarboxylating), EC 1.1.1.42
   NADP + Isocitrate <=> H+ + NADPH + Oxalosuccinate  (cytosol)
   Genes: KMAKEL_16150
   KEGG R01899; MetaNetX MNXR105340

6. oxalosuccinate carboxy-lyase (2-oxoglutarate-forming), EC 1.1.1.42
   H+ + Oxalosuccinate => CO2 + 2-Oxoglutarate  (cytosol)
   Genes: KMAKEL_16150
   KEGG R00268; MetaNetX MNXR105305

7. Isocitrate:NADP+ oxidoreductase, EC 1.1.1.42
   NADP + D-threo-Isocitric acid <=> H+ + NADPH + Oxalosuccinate  (cytosol)
   Genes: KMAKEL_16150

8. Isocitrate:NADP+ oxidoreductase, EC 1.1.1.42
   NADP + D-erythro-Isocitric acid <=> H+ + NADPH + Oxalosuccinate  (cytosol)
   Genes: KMAKEL_16150

9. isocitrate hydro-lyase (cis-aconitate-forming), EC 4.2.1.3, 4.2.1.4
   Isocitrate <=> H2O + cis-Aconitate  (cytosol)
   Genes: KMAKEL_08245 or KMAKEL_11535
   KEGG R01900; MetaNetX MNXR95387

10. citrate hydro-lyase (cis-aconitate-forming), EC 4.2.1.3, 4.2.1.4
   Citrate <=> H2O + cis-Aconitate  (cytosol)
   Genes: KMAKEL_08245 or KMAKEL_11535
   KEGG R01325; MetaNetX MNXR95386

11. isocitrate hydro-lyase (cis-aconitate-forming), EC 4.2.1.3, 4.2.1.4
   D-threo-Isocitric acid <=> H2O + cis-Aconitate  (cytosol)
   Genes: KMAKEL_08245 or KMAKEL_11535

12. isocitrate hydro-lyase (cis-aconitate-forming), EC 4.2.1.3, 4.2.1.4
   D-erythro-Isocitric acid <=> H2O + cis-Aconitate  (cytosol)
   Genes: KMAKEL_08245 or KMAKEL_11535

13. citrate hydroxymutase, EC 4.2.1.3, 4.2.1.4
   Citrate <=> D-threo-Isocitric acid  (cytosol)
   Genes: KMAKEL_08245 or KMAKEL_11535

14. Isocitrate:NADP+ oxidoreductase (decarboxylating), EC 1.1.1.42
   NADP + D-threo-Isocitric acid => CO2 + 2-Oxoglutarate + NADPH  (cytosol)
   Genes: KMAKEL_16150

15. citrate hydroxymutase, EC 4.2.1.3, 4.2.1.4
   Citrate <=> D-erythro-Isocitric acid  (cytosol)
   Genes: KMAKEL_08245 or KMAKEL_11535

16. Isocitrate:NADP+ oxidoreductase (decarboxylating), EC 1.1.1.42
   NADP + D-erythro-Isocitric acid => CO2 + 2-Oxoglutarate + NADPH  (cytosol)
   Genes: KMAKEL_16150

Genes: KMAKEL_18195, KMAKEL_16150, KMAKEL_08245, KMAKEL_11535, KMAKEL_01170

Subsystem: L-glutamine biosynthesis III